RA12 (SystemsBioinformatics/pub-data): Pentose and glucuronate interconversions
Organism: Pseudomonas putida KT2440
6 reactions and 9 genes.

1. 2,5-dioxopentanoate:NADP+ 5-oxidoreductase (R00264), EC 1.2.1.3, 1.2.1.26
   H2O + NADP+ + 2,5-Dioxopentanoate <-> NADPH + 2-Oxoglutarate + H+  (system)
   Genes: PP_5258 or PP_1256 or PP_2585 or PP_3602
   Note: Included by getKEGGModelFromOrganism (without HMMs)

2. UTP:alpha-D-glucose-1-phosphate uridylyltransferase (R00289), EC 2.7.7.9, 2.7.7.64
   UTP + D-Glucose 1-phosphate <-> Diphosphate + UDP-glucose  (system)
   Genes: PP_3821
   Note: Included by getKEGGModelFromOrganism (without HMMs)

3. UDP-glucose:NAD+ 6-oxidoreductase (R00286), EC 1.1.1.22
   H2O + 2 NAD+ + UDP-glucose <-> 2 NADH + 2 H+ + UDP-glucuronate  (system)
   Genes: PP_2926
   Note: Included by getKEGGModelFromOrganism (without HMMs)

4. D-Ribulose-5-phosphate 3-epimerase (R01529), EC 5.1.3.1
   D-Ribulose 5-phosphate <-> D-Xylulose 5-phosphate  (system)
   Genes: PP_0415
   Note: Included by getKEGGModelFromOrganism (without HMMs)

5. D-altronate hydro-lyase (2-dehydro-3-deoxy-D-gluconate-forming) (R01540), EC 4.2.1.7
   D-Altronate <-> H2O + 2-Dehydro-3-deoxy-D-gluconate  (system)
   Genes: PP_2834
   Note: Included by getKEGGModelFromOrganism (without HMMs)

6. 2,5-dioxopentanoate:NAD+ 5-oxidoreductase (R11768), EC 1.2.1.-
   H2O + NAD+ + 2,5-Dioxopentanoate -> NADH + 2-Oxoglutarate + H+  (system)
   Genes: PP_2694
   Note: Included by getKEGGModelFromOrganism (without HMMs)

Genes: PP_5258, PP_1256, PP_2585, PP_3602, PP_2926, PP_3821, PP_0415, PP_2834, PP_2694